model_rs_dm (Subasree514/Flux_Simulations): DNA damage
Organism: an organism or community that the file does not name
15 reactions.

reaction | equation | compartment | EC | gene rule | PMID
dgsn:oh_rad | Deoxyguanosine + 2 Hydroxyl Radical => H2O + 8-Hydroxydeoxyguanosine | cytoplasm | - | - | -
ctp:oh_rad | 2 Hydroxyl Radical + CTP => H2O + 5-Hydroxy Cytidine-5-Triphosphate | cytoplasm | - | - | -
datp:oh_rad | 2 Hydroxyl Radical + Deoxyadenosine Triphosphate, => H2O + 2-Hydroxy-dATP | cytoplasm | - | - | -
dgtp:oh_rad | 2 Hydroxyl Radical + dGTP => H2O + 8-Oxo-dGTP | cytoplasm | - | - | -
gtp:oh_rad | GTP + 2 Hydroxyl Radical => H2O + 8-Oxo-GTP | cytoplasm | - | - | -
gmp:oh_rad | GMP + Hydroxyl Radical <=> Guanosine 5-monophosphate OH-adduct | cytoplasm | - | - | -
6-Methyluracil:oh | 6-Methyluracil + Hydroxyl Radical => 6-Methyluracil-5-OH-adduct | cytoplasm | - | - | -
adenine radical cation:superoxide | SUPER-OXIDE + Adenine cation radical => OXYGEN-MOLECULE + Adenine | cytoplasm | - | - | -
ade:oh_rad | Adenine + 2 Hydroxyl Radical => H2O + IsoGuanine | cytoplasm | - | - | -
RS_166 | Adenine + Hydroxyl Radical <=> Adenine OH-adduct | cytoplasm | - | - | -
dad 2:oh rad | 2 Hydroxyl Radical + 2-Deoxyadenosine => H2O + 2-Hydroxydeoxyadenosine | cytoplasm | - | - | -
guanine adduct formation | Hydroxyl Radical + Guanine => Guanine adduct | cytoplasm | - | - | -
5,6-Dihydrothymine  formation | Thymine + 2 Hydrogen radical => 5,6-Dihydrothymine | cytoplasm | - | - | -
5,6-dihydrocytosine formation | Cytosine + 2 Hydrogen radical => 5,6-Dihydrocytosine | cytoplasm | - | - | -
5,6-Dihydrouracil formation | H2O + 5,6-Dihydrocytosine => Ammonia + 5,6-Dihydrouracil | cytoplasm | - | - | -